One subsystem of AGORA2 Escherichia coli P0304816 9, a genome-scale metabolic model of Escherichia coli P0304816 9, version 2.01: 5 reactions and 12 genes.

reaction | equation | compartment | EC | gene rule | PMID
Alanyl Aminopeptidase (Cys-Gly) | L-cysteinylglycine + H2O => L-cysteine + Glycine | cytosol | 3.4.11.1, 3.4.11.2, 3.4.11.23, 3.4.13.-, 3.4.13.18 | ECP03048169_RS00740 or ECP03048169_RS23330 or ECP03048169_RS12990 or ECP03048169_RS05395 or ECP03048169_RS01210 or ECP03048169_RS04850 or ECP03048169_RS13685 or (ECP03048169_RS24030 or ECP03048169_RS04850) | -
Gamma-Glutamylcysteine Synthetase | ATP + L-cysteine + L-glutamate => ADP + gamma-L-Glutamyl-L-cysteine + H+ + phosphate | cytosol | 6.3.2.2 | ECP03048169_RS14385 | -
Glutathione Synthetase | ATP + gamma-L-Glutamyl-L-cysteine + Glycine => ADP + Reduced glutathione + H+ + phosphate | cytosol | 6.3.2.3 | ECP03048169_RS16160 | -
Glutathione Peroxidase | 2 Reduced glutathione + Hydrogen peroxide => Oxidized glutathione + 2 H2O | cytosol | 1.11.1.9 | ECP03048169_RS09645 | -
glutathione disulfide reductase | 2 Reduced glutathione + NADP+ <=> Oxidized glutathione + H+ + NADPH | cytosol | 1.8.1.7 | ECP03048169_RS18935 | -

Genes: ECP03048169_RS00740, ECP03048169_RS23330, ECP03048169_RS12990, ECP03048169_RS05395, ECP03048169_RS01210, ECP03048169_RS04850, ECP03048169_RS13685, ECP03048169_RS24030, ECP03048169_RS14385, ECP03048169_RS09645, ECP03048169_RS18935, ECP03048169_RS16160

Subsystem: Glutathione metabolism